One subsystem of Model Exported from COBRA Toolbox (emilpaulitz/PCM), a genome-scale metabolic model of an organism or community that the file does not name: 7 reactions and 4 genes.

reaction | equation | compartment | EC | gene rule | PMID
L-arogenate:NADP+ oxidoreductase | NADP+ + Arogenate + 0.111778 prot_G00285 => NADPH + L-Tyrosine + CO2, carbon dioxide | chloroplast | 1.3.1.78 | ATShahdara_1G24450 | -
Chorismate pyruvatemutase | Chorismate + 2.44581e-05 prot_G00656 => Prephenate | chloroplast | 5.4.99.5 | ATShahdara_3G38190 | -
Chorismate pyruvatemutase (reversible) | Prephenate + 9.50889e-05 prot_G00656 => Chorismate | chloroplast | 5.4.99.5 | ATShahdara_3G38190 | -
L-arogenate:2-oxoglutarate aminotransferase (reversible) | Aspartate + Prephenate + 0.217949 prot_Q9SIE1 => Oxaloacetate + Arogenate | chloroplast | 2.6.1.57, 2.6.1.78 | At2g22250 | -
L-arogenate:2-oxoglutarate aminotransferase | Oxaloacetate + Arogenate + 0.0283333 prot_Q9SIE1 => Aspartate + Prephenate | chloroplast | 2.6.1.57, 2.6.1.78 | At2g22250 | -
L-arogenate:2-oxoglutarate aminotransferase (reversible) | Glutamate + Prephenate + 0.196343 prot_G00607 => alpha-Ketoglutarate, 2-Oxoglutarate + Arogenate | chloroplast | 2.6.1.79 | ATShahdara_2G21450 | -
L-arogenate:2-oxoglutarate aminotransferase | alpha-Ketoglutarate, 2-Oxoglutarate + Arogenate + 0.0589028 prot_G00607 => Glutamate + Prephenate | chloroplast | 2.6.1.79 | ATShahdara_2G21450 | -

Genes: ATShahdara_1G24450, ATShahdara_3G38190, At2g22250, ATShahdara_2G21450

Subsystem: MetaCyc:L-tyrosine biosynthesis II